Pathway: D-Amino acid metabolism - Campylobacter jejuni RM1221
KEGG pathway cjr00470
Organism: Campylobacter jejuni RM1221 (Prokaryotes > Bacteria > Campylobacterota > Campylobacter)
Projected from a reference pathway through KEGG orthologs, so not all of it need apply to this organism.
Class: Metabolism > Metabolism of other amino acids

[Reactions]
L-Arginine <=> D-Arginine (R00567, EC 5.1.1.10). Catalysed by amino-acid racemase: CJE0080.
L-Alanine <=> D-Alanine (R00401, EC 5.1.1.1). Catalysed by alanine racemase: alr (CJE0984).
D-Alanine => D-Alanyl-D-alanine. ATP + 2 D-Alanine <=> ADP + Orthophosphate + D-Alanyl-D-alanine (R01150, EC 6.3.2.4). Catalysed by D-alanine-D-alanine ligase: ddlA (CJE0889).
L-Aspartate <=> D-Aspartate (R00491, EC 5.1.1.13). Catalysed by aspartate racemase: CJE0080.
L-Glutamine <=> D-Glutamine (R00579, EC 5.1.1.10). Catalysed by amino-acid racemase: CJE0080.
D-Glutamine => D-Glutamate. D-Glutamine + H2O <=> D-Glutamate + Ammonia (R01579, EC 3.5.1.2). Catalysed by phosphoribosylformylglycinamidine synthase subunit PurQ / glutaminase: purQ (CJE0621).
D-Glutamate => UDP-N-acetylmuramoyl-L-alanyl-D-glutamate. ATP + UDP-N-acetylmuramoyl-L-alanine + D-Glutamate <=> ADP + Orthophosphate + UDP-N-acetylmuramoyl-L-alanyl-D-glutamate (R02783, EC 6.3.2.9). Catalysed by UDP-N-acetylmuramoylalanine--D-glutamate ligase: murD (CJE0482).
L-Glutamate <=> D-Glutamate (R00260, EC 5.1.1.3). Catalysed by glutamate racemase: murI (CJE1824).
L-Serine <=> D-Serine (R00589, EC 5.1.1.10). Catalysed by amino-acid racemase: CJE0080.
L-Ornithine <=> D-Ornithine (R00672, EC 5.1.1.10). Catalysed by amino-acid racemase: CJE0080.
L-Cysteine <=> D-Cysteine (R00903, EC 5.1.1.10). Catalysed by amino-acid racemase: CJE0080.
LL-2,6-Diaminoheptanedioate <=> meso-2,6-Diaminoheptanedioate (R02735, EC 5.1.1.7). Catalysed by diaminopimelate epimerase: dapF (CJE1702).
meso-2,6-Diaminoheptanedioate => L-Lysine. meso-2,6-Diaminoheptanedioate <=> L-Lysine + CO2 (R00451, EC 4.1.1.20). Catalysed by diaminopimelate decarboxylase: lysA (CJE0359).
L-Lysine <=> D-Lysine (R00460, EC 5.1.1.10). Catalysed by amino-acid racemase: CJE0080.
